One subsystem of 824.5 (emmamglass/PATHGENN), a genome-scale metabolic model of Campylobacter gracilis: 38 reactions and 40 genes.
The model file names no subsystems; reactions are grouped by the subsystem or pathway that their identifiers have in BiGG, VMH, KEGG or MetaCyc, so a group may be only a fragment of its pathway.
Gene identifiers with a prefix, such as fsa:C5Q98_00870, appear to be sequence matches in KEGG and can belong to other species.

- dCMP + H2O -> Deoxycytidine + Phosphate in the cytosol. 5'-Nucleotidase (Dcmp) (EC 3.1.3.-, 3.1.3.5), encoded by fsa:C5Q98_00870 or tnr:Thena_1171 or cgra:CGRAC_0418 or bih:BIP78_1623 or maur:BOH66_09390 or pib:BBD41_29180.
- H2O + H+ + Deoxycytidine <-> NH3 + Deoxyuridine in the cytosol. Deoxycytidine aminohydrolase (EC 3.5.4.14, 3.5.4.5), encoded by dau:Daud_2046.
- 3-Ureidopropanoate + H2O + 2 H+ -> beta-Alanine + CO2 + NH3 in the cytosol. Beta-ureidopropionase (EC 3.5.1.6), encoded by cgra:CGRAC_0113.
- 3-Ureidoisobutyrate + H2O + 2 H+ -> L-3-Amino-isobutyrate + CO2 + NH3 in the cytosol. 3-Ureidoisobutyrate amidohydrolase (EC 3.5.1.6), encoded by cgra:CGRAC_0113.
- CMP + H2O -> Phosphate + Cytidine in the cytosol. Cytidine-5'-Monophosphate Phosphohydrolase (EC 3.1.3.5, 3.1.3.91), encoded by tnr:Thena_1171 or cgra:CGRAC_0418 or bih:BIP78_1623 or maur:BOH66_09390 or pib:BBD41_29180.
- Cytidine + H2O + H+ <-> Uridine + NH3 in the cytosol. Cytidine Deaminase (EC 3.5.4.5), encoded by dau:Daud_2046.
- H2CO3 + H2O + 2 ATP + L-Glutamine -> Carbamoylphosphate + 2 ADP + Phosphate + L-Glutamate + 2 H+ in the cytosol. CARBPSYN-RXN (EC 6.3.5.5), encoded by haxi:HAALTHF_04080n or cgra:CGRAC_0358 or cgra:CGRAC_0289.
- L-Aspartate + Carbamoylphosphate -> Phosphate + H+ + N-Carbamoyl-L-aspartate in the cytosol. ASPCARBTRANS-RXN (EC 2.1.3.2), encoded by cgra:CGRAC_0675.
- N-Carbamoyl-L-aspartate + H+ <-> H2O + S-Dihydroorotate in the cytosol. Dihydroorotase (EC 3.5.2.3), encoded by str:Sterm_0675 or cgra:CGRAC_0676.
- S-Dihydroorotate + Chinone <-> Quinol + Orotate in the cytosol. (S)-dihydroorotate:quinone oxidoreductase (EC 1.3.5.2), encoded by cgra:CGRAC_1256.
- PPi + H+ + Orotidylic acid <-> Orotate + PRPP in the cytosol. OPRT (EC 2.4.2.10), encoded by cgra:CGRAC_2038.
- Uracil + PRPP -> PPi + H+ + UMP in the cytosol. UMP diphosphorylase (EC 2.4.2.9), encoded by cgra:CGRAC_1182.
- H2O + UMP -> Phosphate + Uridine in the cytosol. Rxnqt-4150 (EC 3.1.3.5), encoded by tnr:Thena_1171 or cgra:CGRAC_0418 or bih:BIP78_1623 or maur:BOH66_09390 or pib:BBD41_29180.
- ATP + H+ + UMP <-> ADP + UDP in the cytosol. Ump Kinase (EC 2.7.4.14, 2.7.4.22, 2.7.4.4), encoded by cgra:CGRAC_0712 or cspf:CSF_0291.
- NAD + S-Dihydroorotate <-> NADH + H+ + Orotate in the cytosol. (S)-Dihydroorotate:Nad+ Oxidoreductase (EC 1.3.1.14, 1.3.3.2), encoded by tce:A3L02_04415.
- Orotidylic acid + H+ -> CO2 + UMP in the cytosol. ODCase (EC 4.1.1.23), encoded by cgra:CGRAC_1771.
- Hydracrylic acid + NADP <-> 3-Oxopropanoate + NADPH + H+ in the cytosol. 3-Hydroxypropionate:Nadp+ Oxidoreductase (EC 1.1.1.-, 1.1.1.298), encoded by cgra:CGRAC_1937 or cha:CHAB381_0075.
- ATP + UDP <-> ADP + UTP in the cytosol. ATP:UDP phosphotransferase (EC 2.7.4.6), encoded by cgra:CGRAC_1842.
- UTP + H2O + ATP + L-Glutamine -> ADP + Phosphate + L-Glutamate + CTP + 2 H+ in the cytosol. CTP synthase (EC 6.3.4.2), encoded by cgra:CGRAC_2111 or hhm:BN341_18130.
- ATP + CDP <-> ADP + CTP in the cytosol. ATP:CDP phosphotransferase (EC 2.7.4.6), encoded by cgra:CGRAC_1842.
- H2O + CTP + H+ <-> NH3 + UTP in the cytosol. CTP aminohydrolase (EC 3.5.4.13), encoded by cgra:CGRAC_0108.
- ATP + NH3 + UTP -> ADP + Phosphate + CTP + 2 H+ in the cytosol. Utp:Ammonia Ligase (Adp-Forming) (EC 6.3.4.2), encoded by cgra:CGRAC_2111 or hhm:BN341_18130.
- 2'-Deoxy-5-hydroxymethylcytidine-5'-diphosphate + ATP <-> 2'-Deoxy-5-hydroxymethylcytidine-5'-triphosphate + ADP in the cytosol. Atp:2'-Deoxy-5-Hydroxymethylcytidine-5'-Diphosphate Phosphotransferase (EC 2.7.4.6), encoded by cgra:CGRAC_1842.
- ATP + CMP + H+ <-> ADP + CDP in the cytosol. Cytidylate Kinase (EC 2.7.4.14, 2.7.4.25), encoded by cspf:CSF_0291.
- CDP + trdrd <-> dCDP + H2O + trdox in the cytosol. 2'-Deoxycytidine diphosphate:oxidized-thioredoxin 2'-oxidoreductase (EC 1.17.4.1), encoded by cgra:CGRAC_2109 or erb:A4V01_17815 or cgra:CGRAC_0507.
- ATP + dCDP <-> dCTP + ADP in the cytosol. Dcdp Phosphotransferase (EC 2.7.4.6), encoded by cgra:CGRAC_1842.
- H2O + H+ + dCTP <-> NH3 + dUTP in the cytosol. Dctp Deaminase (EC 3.5.4.13), encoded by cgra:CGRAC_0108.
- dUTP + H2O -> PPi + 2 H+ + dUMP in the cytosol. Dutp Pyrophosphatase (EC 3.6.1.19, 3.6.1.23), encoded by cgra:CGRAC_2054.
- 5-10-Methylenetetrahydrofolate + dUMP + FADH2 <-> FAD + dTMP + Tetrahydrofolate in the cytosol. 5,10-Methylenetetrahydrofolate,Nadph:Dump C-Methyltransferase (EC 2.1.1.148), encoded by cgra:CGRAC_1527.
- H2O + dTMP -> Thymidine + Phosphate in the cytosol. 5'-nucleotidase (dTMP) (EC 3.1.3.35, 3.1.3.5), encoded by fsa:C5Q98_00870 or tnr:Thena_1171 or cgra:CGRAC_0418 or bih:BIP78_1623 or maur:BOH66_09390 or pib:BBD41_29180.
- ATP + H+ + dTMP <-> dTDP + ADP in the cytosol. Thymidylate Kinase (EC 2.7.4.12, 2.7.4.13, 2.7.4.9), encoded by cgra:CGRAC_1113 or euz:DVS28_a4362 or fre:Franean1_0308.
- ATP + dTDP <-> TTP + ADP in the cytosol. Dtdp Phosphotransferase (EC 2.7.4.6), encoded by cgra:CGRAC_1842.
- H2O + dUMP -> Deoxyuridine + Phosphate in the cytosol. 5'-Nucleotidase (Dump) (EC 3.1.3.5), encoded by fsa:C5Q98_00870 or tnr:Thena_1171 or cgra:CGRAC_0418 or bih:BIP78_1623 or maur:BOH66_09390 or pib:BBD41_29180.
- ATP + H+ + dUMP <-> dUDP + ADP in the cytosol. ATP:dUMP phosphotransferase (EC 2.7.4.4, 2.7.4.9), encoded by cgra:CGRAC_1113 or euz:DVS28_a4362 or fre:Franean1_0308.
- UDP + trdrd <-> H2O + dUDP + trdox in the cytosol. 2'-Deoxyuridine 5'-diphosphate:oxidized-thioredoxin (EC 1.17.4.1), encoded by cgra:CGRAC_2109 or erb:A4V01_17815 or cgra:CGRAC_0507.
- ATP + dUDP <-> ADP + dUTP in the cytosol. Dudp Phosphotransferase (EC 2.7.4.6), encoded by cgra:CGRAC_1842.
- NADPH + H+ + trdox <-> NADP + trdrd in the cytosol. Thioredoxin Reductase (Nadph) (EC 1.6.4.5, 1.8.1.9), encoded by cgra:CGRAC_0344 or bgf:BC1003_4683 or tpr:Tpau_2496 or rop:ROP_71870 or cgra:CGRAC_0786.
- ATP + H+ + dCMP <-> ADP + dCDP in the cytosol. Cytidylate Kinase (EC 2.7.4.14, 2.7.4.25), encoded by cspf:CSF_0291.

Genes: cgra:CGRAC_1182, cgra:CGRAC_0344, bgf:BC1003_4683, tpr:Tpau_2496, rop:ROP_71870, cgra:CGRAC_0786, cgra:CGRAC_1527, fsa:C5Q98_00870, tnr:Thena_1171, cgra:CGRAC_0418, bih:BIP78_1623, maur:BOH66_09390, pib:BBD41_29180, cgra:CGRAC_0113, dau:Daud_2046, haxi:HAALTHF_04080n, cgra:CGRAC_0358, cgra:CGRAC_0289, cgra:CGRAC_1113, euz:DVS28_a4362, fre:Franean1_0308, cgra:CGRAC_1771, cgra:CGRAC_2111, hhm:BN341_18130, cgra:CGRAC_2038, cgra:CGRAC_1256, cgra:CGRAC_2054, str:Sterm_0675, cgra:CGRAC_0676, tce:A3L02_04415, cgra:CGRAC_2109, erb:A4V01_17815, cgra:CGRAC_0507, cgra:CGRAC_1937, cha:CHAB381_0075, cgra:CGRAC_0712, cspf:CSF_0291, cgra:CGRAC_1842, cgra:CGRAC_0108, cgra:CGRAC_0675

Subsystem: Pyrimidine metabolism